coreHMR (BIMIB-DISCo/popFBA): Exchange and demand reactions
Organism: an organism or community that the file does not name
23 reactions.

Boundary reactions, tumor_micro_envirorment, leaves the system: biomasss; ureas; putrescines.

Boundary reactions, tumor_micro_envirorment, enters the system: glucoses; O2s; glutamines; folates; arginines.

Boundary reactions, tumor_micro_envirorment, closed by default: lactates; glutamates; NH3s.

Boundary reactions, tumor_micro_envirorment, both ways: H2Os; Hs.

Boundary reactions, cytoplasm, leaves the system: guanidinoacetatec; citratec.

Boundary reactions, cytoplasm, enters the system: mercaptopyruvatec; phenylpyruvatec; 4 methylthio 2 oxobutanoic acidc; 4 methyl 2 oxopentanoatec; 2 oxo 3 methylvaleratec.

Boundary reactions, cytoplasm, both ways: CO2c; Pic.

Boundary reactions, mitochondrion, leaves the system: 10 formyl THFm.